Chlorocyclohexane and chlorobenzene degradation in Enterococcus faecalis str. Symbioflor 1
Subsystem of Path2Models BMID000000142504, a genome-scale metabolic model of Enterococcus faecalis str. Symbioflor 1. It holds 1 reaction and 1 gene.
The model assigns no subsystems; reactions are grouped by the KEGG pathway of their KEGG reaction, so a group may be only a fragment of its pathway. Arrows are two-way because the pipeline did not curate directions.

1. Chloroacetic acid halidohydrolase, EC 3.8.1.10, 3.8.1.2, 3.8.1.3, 3.8.1.9
   H(+) + glycolate + Cl(-) ⇌ chloroacetate + H2O  (intracellular)
   Genes: EFS1_0651
   KEGG R05287